Cardiolipin Biosynthesis CL(i-13:0/i-20:0/i-16:0/i-16:0) (SMP0059696, PW060638)

Organism: Homo sapiens
Category: Disease

Summary
Cardiolipin (CL) is an important component of the inner mitochondrial membrane where it constitutes about 20% of the total lipid composition. It is essential for the optimal function of numerous enzymes that are involved in mitochondrial energy metabolism. (Wikipedia) Cardiolipin biosynthesis occurs mainly in the mitochondria, but there also exists an alternative synthesis route for CDP-diacylglycerol that takes place in the endoplasmic reticulum. This second route may supplement this pathway. All membrane-localized enzymes are coloured dark green in the image. First, dihydroxyacetone phosphate (or glycerone phosphate) from glycolysis is used by the cytosolic enzyme glycerol-3-phosphate dehydrogenase [NAD(+)] to synthesize sn-glycerol 3-phosphate. Second, the mitochondrial outer membrane enzyme glycerol-3-phosphate acyltransferase esterifies an acyl-group to the sn-1 position of sn-glycerol 3-phosphate to form 1-acyl-sn-glycerol 3-phosphate (lysophosphatidic acid or LPA). Third, the enzyme 1-acyl-sn-glycerol-3-phosphate acyltransferase converts LPA into phosphatidic acid (PA or 1,2-diacyl-sn-glycerol 3-phosphate) by esterifying an acyl-group to the sn-2 position of the glycerol backbone. PA is then transferred to the inner mitochondrial membrane to continue cardiolipin synthesis. Fourth, magnesium-dependent phosphatidate cytidylyltransferase catalyzes the conversion of PA into CDP-diacylglycerol. Fifth, CDP-diacylglycerol--glycerol-3-phosphate 3-phosphatidyltransferase synthesizes phosphatidylglycerophosphate (PGP). Sixth, phosphatidylglycerophosphatase and protein-tyrosine phosphatase dephosphorylates PGP to form phosphatidylglycerol (PG). Last, cardiolipin synthase catalyzes the synthesis of cardiolipin by transferring a phosphatidyl group from a second CDP-diacylglycerol to PG. It requires a divalent metal cation cofactor. Newly synthesized cardiolipins undergo remodeling, a process carried out by the enzyme tafazzin. A mutated tafazzin gene disrupts this post-synthetic remodeling and causes Barth syndrome (BTHS), an X-linked human disease (PMID: 16973164). BTHS patients seem to lack acyl specificity and consequently, many potential cardiolipin species can exist (PMID: 16226238).

Steps
1. NADH + Dihydroxyacetone phosphate + Hydrogen Ion => NAD + Glycerol 3-phosphate; catalysed by Glycerol-3-phosphate dehydrogenase [NAD(+)], cytoplasmic (GPD1)
2. Isotridecanoyl-CoA + Glycerol 3-phosphate => Coenzyme A + LPA(i-13:0/0:0); catalysed by Glycerol-3-phosphate acyltransferase 1, mitochondrial (GPAM)
3. LPA(i-13:0/0:0) + Isoeicosanoyl-CoA => Coenzyme A + PA(i-13:0/i-20:0); catalysed by 1-acyl-sn-glycerol-3-phosphate acyltransferase epsilon (AGPAT5)
4. Cytidine triphosphate + PA(i-13:0/i-20:0) => CDP-DG(i-13:0/i-20:0) + Pyrophosphate; catalysed by Phosphatidate cytidylyltransferase 2 (CDS2); EC 2.7.7.41
5. CDP-DG(i-13:0/i-20:0) + Glycerol 3-phosphate => Cytidine monophosphate + PGP(i-13:0/i-20:0); catalysed by CDP-diacylglycerol--glycerol-3-phosphate 3-phosphatidyltransferase, mitochondrial (PGS1); EC 2.7.8.5
6. Water + PGP(i-13:0/i-20:0) => PG(i-13:0/i-20:0) + Phosphate; catalysed by Phosphatidylglycerophosphatase and protein-tyrosine phosphatase 1 (PTPMT1)
7. PG(i-13:0/i-20:0) + CDP-DG(i-16:0/i-16:0) => Cytidine monophosphate + CL(i-13:0/i-20:0/i-16:0/i-16:0); catalysed by Cardiolipin synthase (CRLS1)

Linked pathways
Glycolysis via Dihydroxyacetone phosphate

Proteins
Phosphatidate cytidylyltransferase 2 (CDS2, O95674); Cardiolipin synthase (CRLS1, Q9UJA2); CDP-diacylglycerol--glycerol-3-phosphate 3-phosphatidyltransferase, mitochondrial (PGS1, Q32NB8); Glycerol-3-phosphate acyltransferase 1, mitochondrial (GPAM, Q9HCL2); Glycerol-3-phosphate dehydrogenase [NAD(+)], cytoplasmic (GPD1, P21695); Phosphatidylglycerophosphatase and protein-tyrosine phosphatase 1 (PTPMT1, Q8WUK0); 1-acyl-sn-glycerol-3-phosphate acyltransferase epsilon (AGPAT5, Q9NUQ2)

Metabolites
CDP-DG(i-13:0/i-20:0); CDP-DG(i-16:0/i-16:0); CL(i-13:0/i-20:0/i-16:0/i-16:0); Coenzyme A; Cytidine monophosphate; Cytidine triphosphate; Dihydroxyacetone phosphate; Glycerol 3-phosphate; Hydrogen Ion; Isoeicosanoyl-CoA; Isotridecanoyl-CoA; LPA(i-13:0/0:0); NAD; NADH; PA(i-13:0/i-20:0); PG(i-13:0/i-20:0); PGP(i-13:0/i-20:0); Phosphate; Pyrophosphate; Water

References
PMID 16678169, PMID 21173190, PMID 22409430, PMID 18238778, PMID 16460752, PMID 24549054, PMID 7772607, PMID 14702039, PMID 17974005